One subsystem of HOT1A3_ProkkaAnnotation_gapfill_model_SEED_model (wosnat/HOT1A3-model), a genome-scale metabolic model of an organism or community that the file does not name: 10 reactions and 8 genes.
The model file names no subsystems; reactions are grouped by the subsystem or pathway that their identifiers have in BiGG, VMH, KEGG or MetaCyc, so a group may be only a fragment of its pathway.

1. biotin synthase, EC 2.8.1.6
   2 S-Adenosyl-L-methionine + L-Cysteine + Dethiobiotin -> L-Alanine + 2 L-Methionine + BIOT + 2 5'-Deoxyadenosine  (cytosol_0)
   Genes: ACZ81_RS06665

2. rxn41452_c0, EC 2.1.1.197
   S-Adenosyl-L-methionine + Malonyl-acyl-carrierprotein- -> Malonyl-acp-methyl-ester + S-Adenosyl-homocysteine  (cytosol_0)
   Genes: unknown gene

3. 3 oxo glutaryl acp methyl ester synthase
   Malonyl-acyl-carrierprotein- + Malonyl-acp-methyl-ester -> 3-Ketoglutaryl-ACP-methyl-ester + CO2 + ACP  (cytosol_0)
   Genes: unknown gene

4. 3-oxo-glutaryl-[acp] methyl ester reductase, EC 1.1.1.100
   NADPH + H+ + 3-Ketoglutaryl-ACP-methyl-ester <-> NADP + 3-Hydroxyglutaryl-ACP-methyl-ester  (cytosol_0)
   Genes: ACZ81_RS05950 or ACZ81_RS12200 or ACZ81_RS08565 or ACZ81_RS07930

5. RXN-11477, EC 4.2.1.59
   3-Hydroxyglutaryl-ACP-methyl-ester -> H2O + Enoylglutaryl-ACP-methyl-esters  (cytosol_0)
   Genes: ACZ81_RS10285 or ACZ81_RS04880

6. RXN-11478, EC 1.3.1.10
   NADPH + Enoylglutaryl-ACP-methyl-esters + H+ -> NADP + Glutaryl-ACP-methyl-esters  (cytosol_0)
   Genes: unknown gene

7. RXN-11479, EC 2.3.1.41
   Malonyl-acyl-carrierprotein- + Glutaryl-ACP-methyl-esters -> CO2 + ACP + 3-Ketopimeloyl-ACP-methyl-esters  (cytosol_0)
   Genes: ACZ81_RS12335

8. 3-oxo-pimeloyl-[acp] methyl ester reductase, EC 1.1.1.100
   NADPH + H+ + 3-Ketopimeloyl-ACP-methyl-esters <-> NADP + 3-hydroxypimeloyl-ACP-methyl-esters  (cytosol_0)
   Genes: ACZ81_RS05950 or ACZ81_RS08565 or ACZ81_RS12200 or ACZ81_RS07930

9. RXN-11481, EC 4.2.1.59
   3-hydroxypimeloyl-ACP-methyl-esters -> H2O + Enoylpimeloyl-ACP-methyl-esters  (cytosol_0)
   Genes: ACZ81_RS04880 or ACZ81_RS10285

10. RXN-11482, EC 1.3.1.10
   NADPH + H+ + Enoylpimeloyl-ACP-methyl-esters -> NADP + O-[S-(6-methoxycarbonylhexanoyl)pantetheine-4'-phosphoryl]-L-serine(1-) residue  (cytosol_0)
   Genes: unknown gene

Subsystem: biotin biosynthesis I